One subsystem of E. coli iJR904 (bioasp/meneco-pp), a genome-scale metabolic model of an organism or community that the file does not name: 298 reactions (part 2 of 2).
The model file names no subsystems; reactions are grouped by the subsystem or pathway that their identifiers have in BiGG, VMH, KEGG or MetaCyc, so a group may be only a fragment of its pathway.

160. 3-(3-hydroxyphenyl)propionate transport via proton symport, reversible (periplasm)
   3-(3-hydroxy-phenyl)propionate [periplasm] + H+ [periplasm] <-> H+ [cytosol] + 3-(3-hydroxy-phenyl)propionate [cytosol]

161. Hypoxanthine transport (periplasm)
   Hypoxanthine [periplasm] <-> Hypoxanthine [cytosol]

162. L-isoleucine transport via ABC system (periplasm)
   ATP C10H12N5O13P3 [cytosol] + H2O [cytosol] + ile-L [periplasm] -> ADP C10H12N5O10P2 [cytosol] + H+ [cytosol] + Phosphate [cytosol] + ile-L [cytosol]

163. L-isoleucine reversible transport via proton symport (periplasm)
   H+ [periplasm] + ile-L [periplasm] <-> H+ [cytosol] + ile-L [cytosol]

164. Na+/myo-inositol symporter (periplasm)
   Myo-Inositol [periplasm] + Sodium [periplasm] -> Sodium [cytosol] + Myo-Inositol [cytosol]

165. Inosine transport in via proton symport (periplasm)
   H+ [periplasm] + Inosine [periplasm] -> H+ [cytosol] + Inosine [cytosol]

166. Isethionate transport via ABC system (periplasm)
   ATP C10H12N5O13P3 [cytosol] + H2O [cytosol] + Isethionic acid [periplasm] -> ADP C10H12N5O10P2 [cytosol] + H+ [cytosol] + Isethionic acid [cytosol] + Phosphate [cytosol]

167. KDO(2)-lipid IV A transport via ABC system (periplasm)
   ATP C10H12N5O13P3 [cytosol] + H2O [cytosol] + KDO(2)-lipid IV(A) [cytosol] -> ADP C10H12N5O10P2 [cytosol] + H+ [cytosol] + Phosphate [cytosol] + KDO(2)-lipid IV(A) [periplasm]

168. L-alanyl-D-glutamate transport in via proton symport (periplasm)
   L-alanine-D-glutamate [periplasm] + H+ [periplasm] -> H+ [cytosol] + L-alanine-D-glutamate [cytosol]

169. L-alanyl-L-glutamate transport in via proton symport (periplasm)
   L-alanine-L-glutamate [periplasm] + H+ [periplasm] -> H+ [cytosol] + L-alanine-L-glutamate [cytosol]

170. L-leucine reversible transport via proton symport (periplasm)
   H+ [periplasm] + leu-L [periplasm] <-> leu-L [cytosol] + H+ [cytosol]

171. Lipoate transport via proton symport (periplasm)
   H+ [periplasm] + Lipoate [periplasm] -> H+ [cytosol] + Lipoate [cytosol]

172. L-Lyxose transport via proton symport (periplasm)
   H+ [periplasm] + lyx-L [periplasm] -> H+ [cytosol] + lyx-L [cytosol]

173. D-Malate transport via proton symport (2 H) (periplasm)
   2 H+ [periplasm] + mal-D [periplasm] -> 2 H+ [cytosol] + mal-D [cytosol]

174. Maltohexaose transport via ABC system (periplasm)
   ATP C10H12N5O13P3 [cytosol] + H2O [cytosol] + Maltohexaose [periplasm] -> Maltohexaose [cytosol] + ADP C10H12N5O10P2 [cytosol] + H+ [cytosol] + Phosphate [cytosol]

175. Maltopentaose transport via ABC system (periplasm)
   ATP C10H12N5O13P3 [cytosol] + H2O [cytosol] + Maltopentaose [periplasm] -> ADP C10H12N5O10P2 [cytosol] + H+ [cytosol] + Phosphate [cytosol] + Maltopentaose [cytosol]

176. Maltotriose transport via ABC system (periplasm), EC 3.6.3
   ATP C10H12N5O13P3 [cytosol] + H2O [cytosol] + Maltotriose C18H32O16 [periplasm] -> ADP C10H12N5O10P2 [cytosol] + Maltotriose C18H32O16 [cytosol] + H+ [cytosol] + Phosphate [cytosol]

177. Maltotetraose transport via ABC system (periplasm), EC 3.6.3
   ATP C10H12N5O13P3 [cytosol] + H2O [cytosol] + Maltotetraose [periplasm] -> ADP C10H12N5O10P2 [cytosol] + H+ [cytosol] + Maltotetraose [cytosol] + Phosphate [cytosol]

178. Maltose transport via ABC system (periplasm), EC 3.6.3.19
   ATP C10H12N5O13P3 [cytosol] + H2O [cytosol] + Maltose C12H22O11 [periplasm] -> ADP C10H12N5O10P2 [cytosol] + H+ [cytosol] + Phosphate [cytosol] + Maltose C12H22O11 [cytosol]

179. Maltose transport via PEP:Pyr PTS (periplasm)
   Phosphoenolpyruvate [cytosol] + Maltose C12H22O11 [periplasm] -> Pyruvate [cytosol] + Maltose 6'-phosphate [cytosol]

180. Mannose-6-phosphate transport via phosphate antiport (periplasm)
   2 Phosphate [cytosol] + D-Mannose 6-phosphate [periplasm] -> D-Mannose 6-phosphate [cytosol] + 2 Phosphate [periplasm]

181. 2-O-alpha-mannosyl-D-glycerate transport via PEP:Pyr PTS (periplasm)
   Phosphoenolpyruvate [cytosol] + 2(alpha-D-Mannosyl)-D-glycerate [periplasm] -> Pyruvate [cytosol] + 2(alpha-D-Mannosyl-6-phosphate)-D-glycerate [cytosol]

182. Methanol reversible transport via diffusion (periplasm)
   Methanol [periplasm] <-> Methanol [cytosol]

183. D-methionine transport via ABC system (periplasm)
   ATP C10H12N5O13P3 [cytosol] + H2O [cytosol] + met-D [periplasm] -> ADP C10H12N5O10P2 [cytosol] + H+ [cytosol] + Phosphate [cytosol] + met-D [cytosol]

184. L-methionine S-oxide transport via ABC system (periplasm)
   ATP C10H12N5O13P3 [cytosol] + H2O [cytosol] + metsox-S-L [periplasm] -> ADP C10H12N5O10P2 [cytosol] + H+ [cytosol] + metsox-S-L [cytosol] + Phosphate [cytosol]

185. L-methionine R-oxide transport via ABC system (periplasm)
   ATP C10H12N5O13P3 [cytosol] + H2O [cytosol] + metsox-R-L [periplasm] -> metsox-R-L [cytosol] + ADP C10H12N5O10P2 [cytosol] + H+ [cytosol] + Phosphate [cytosol]

186. L-methionine transport via ABC system (periplasm)
   ATP C10H12N5O13P3 [cytosol] + H2O [cytosol] + met-L [periplasm] -> ADP C10H12N5O10P2 [cytosol] + H+ [cytosol] + Phosphate [cytosol] + met-L [cytosol]

187. S-methylmethionine permease (periplasm)
   H+ [periplasm] + S-Methyl-L-methionine [periplasm] -> H+ [cytosol] + S-Methyl-L-methionine [cytosol]

188. Mannitol transport via PEP:Pyr PTS (periplasm)
   Phosphoenolpyruvate [cytosol] + D-Mannitol [periplasm] -> Pyruvate [cytosol] + D-Mannitol 1-phosphate [cytosol]

189. Manganese (Mn+2) transport in via proton symport (periplasm)
   H+ [periplasm] + Manganese [periplasm] -> H+ [cytosol] + Manganese [cytosol]

190. Methanesulfonate transport via ABC system (periplasm)
   ATP C10H12N5O13P3 [cytosol] + H2O [cytosol] + Methanesulfonate [periplasm] -> Methanesulfonate [cytosol] + ADP C10H12N5O10P2 [cytosol] + H+ [cytosol] + Phosphate [cytosol]

191. NMN permease (periplasm)
   NMN C11H14N2O8P [periplasm] -> NMN C11H14N2O8P [cytosol]

192. NMN transport via NMN glycohydrolase (periplasm), EC 3.2.2.14
   H2O [cytosol] + NMN C11H14N2O8P [periplasm] -> H+ [cytosol] + Alpha-D-Ribose 5-phosphate [cytosol] + Nicotinamide [cytosol]

193. Orotate transport via proton symport (2 H) (periplasm)
   2 H+ [periplasm] + Orotate C5H3N2O4 [periplasm] -> 2 H+ [cytosol] + Orotate C5H3N2O4 [cytosol]

194. Phosphatidate transport via ABC system (n-C12:0, periplasm)
   ATP C10H12N5O13P3 [cytosol] + H2O [cytosol] + 1,2-didodecanoyl-sn-glycerol 3-phosphate [cytosol] -> ADP C10H12N5O10P2 [cytosol] + H+ [cytosol] + 1,2-didodecanoyl-sn-glycerol 3-phosphate [periplasm] + Phosphate [cytosol]

195. Phosphatidate transport via ABC system (n-C14:0, periplasm)
   ATP C10H12N5O13P3 [cytosol] + H2O [cytosol] + 1,2-ditetradecanoyl-sn-glycerol 3-phosphate [cytosol] -> 1,2-ditetradecanoyl-sn-glycerol 3-phosphate [periplasm] + ADP C10H12N5O10P2 [cytosol] + H+ [cytosol] + Phosphate [cytosol]

196. Phosphatidate transport via ABC system (n-C14:1, periplasm)
   ATP C10H12N5O13P3 [cytosol] + H2O [cytosol] + 1,2-ditetradec-7-enoyl-sn-glycerol 3-phosphate [cytosol] -> ADP C10H12N5O10P2 [cytosol] + H+ [cytosol] + 1,2-ditetradec-7-enoyl-sn-glycerol 3-phosphate [periplasm] + Phosphate [cytosol]

197. Phosphatidate transport via ABC system (n-C16:0, periplasm)
   ATP C10H12N5O13P3 [cytosol] + H2O [cytosol] + 1,2-dihexadecanoyl-sn-glycerol 3-phosphate [cytosol] -> ADP C10H12N5O10P2 [cytosol] + H+ [cytosol] + Phosphate [cytosol] + 1,2-dihexadecanoyl-sn-glycerol 3-phosphate [periplasm]

198. Phosphatidate transport via ABC system (n-C16:1, periplasm)
   ATP C10H12N5O13P3 [cytosol] + H2O [cytosol] + 1,2-dihexadec-9-enoyl-sn-glycerol 3-phosphate [cytosol] -> ADP C10H12N5O10P2 [cytosol] + 1,2-dihexadec-9-enoyl-sn-glycerol 3-phosphate [periplasm] + H+ [cytosol] + Phosphate [cytosol]

199. Phosphatidate transport via ABC system (n-C18:0, periplasm)
   ATP C10H12N5O13P3 [cytosol] + H2O [cytosol] + 1,2-dioctadecanoyl-sn-glycerol 3-phosphate [cytosol] -> ADP C10H12N5O10P2 [cytosol] + H+ [cytosol] + 1,2-dioctadecanoyl-sn-glycerol 3-phosphate [periplasm] + Phosphate [cytosol]

200. Phosphatidate transport via ABC system (n-C18:1, periplasm)
   ATP C10H12N5O13P3 [cytosol] + H2O [cytosol] + 1,2-dioctadec-11-enoyl-sn-glycerol 3-phosphate [cytosol] -> ADP C10H12N5O10P2 [cytosol] + H+ [cytosol] + 1,2-dioctadec-11-enoyl-sn-glycerol 3-phosphate [periplasm] + Phosphate [cytosol]

201. Phenylacetaldehyde reversible transport via proton symport (periplasm)
   H+ [periplasm] + Phenylacetaldehyde [periplasm] <-> H+ [cytosol] + Phenylacetaldehyde [cytosol]

202. Phosphatidylethanolamine transport via ABC system (n-C12:0, periplasm)
   ATP C10H12N5O13P3 [cytosol] + H2O [cytosol] + Phosphatidylethanolamine (didodecanoyl, n-C12:0) [cytosol] -> ADP C10H12N5O10P2 [cytosol] + H+ [cytosol] + Phosphate [cytosol] + Phosphatidylethanolamine (didodecanoyl, n-C12:0) [periplasm]

203. Phosphatidylethanolamine transport via ABC system (n-C14:0, periplasm)
   ATP C10H12N5O13P3 [cytosol] + H2O [cytosol] + Phosphatidylethanolamine (ditetradecanoyl, n-C14:0) [cytosol] -> ADP C10H12N5O10P2 [cytosol] + H+ [cytosol] + Phosphatidylethanolamine (ditetradecanoyl, n-C14:0) [periplasm] + Phosphate [cytosol]

204. Phosphatidylethanolamine transport via ABC system (n-C14:1, periplasm)
   ATP C10H12N5O13P3 [cytosol] + H2O [cytosol] + Phosphatidylethanolamine (ditetradec-7-enoyl, n-C14:1) [cytosol] -> ADP C10H12N5O10P2 [cytosol] + H+ [cytosol] + Phosphate [cytosol] + Phosphatidylethanolamine (ditetradec-7-enoyl, n-C14:1) [periplasm]

205. Phosphatidylethanolamine transport via ABC system (n-C16:0, periplasm)
   ATP C10H12N5O13P3 [cytosol] + H2O [cytosol] + Phosphatidylethanolamine (dihexadecanoyl, n-C16:0) [cytosol] -> ADP C10H12N5O10P2 [cytosol] + H+ [cytosol] + Phosphate [cytosol] + Phosphatidylethanolamine (dihexadecanoyl, n-C16:0) [periplasm]

206. Phosphatidylethanolamine transport via ABC system (n-C16:1, periplasm)
   ATP C10H12N5O13P3 [cytosol] + H2O [cytosol] + Phosphatidylethanolamine (dihexadec-9enoyl, n-C16:1) [cytosol] -> ADP C10H12N5O10P2 [cytosol] + H+ [cytosol] + Phosphatidylethanolamine (dihexadec-9enoyl, n-C16:1) [periplasm] + Phosphate [cytosol]

207. Phosphatidylethanolamine transport via ABC system (n-C18:0, periplasm)
   ATP C10H12N5O13P3 [cytosol] + H2O [cytosol] + Phosphatidylethanolamine (dioctadecanoyl, n-C18:0) [cytosol] -> Phosphatidylethanolamine (dioctadecanoyl, n-C18:0) [periplasm] + ADP C10H12N5O10P2 [cytosol] + H+ [cytosol] + Phosphate [cytosol]

208. Phosphatidylethanolamine transport via ABC system (n-C18:1, periplasm)
   ATP C10H12N5O13P3 [cytosol] + H2O [cytosol] + Phosphatidylethanolamine (dioctadec-11-enoyl, n-C18:1) [cytosol] -> ADP C10H12N5O10P2 [cytosol] + H+ [cytosol] + Phosphatidylethanolamine (dioctadec-11-enoyl, n-C18:1) [periplasm] + Phosphate [cytosol]

209. Phosphatidylglycerol transport via ABC system (n-C12:0, periplasm)
   ATP C10H12N5O13P3 [cytosol] + H2O [cytosol] + Phosphatidylglycerol (didodecanoyl, n-C12:0) [cytosol] -> ADP C10H12N5O10P2 [cytosol] + H+ [cytosol] + Phosphatidylglycerol (didodecanoyl, n-C12:0) [periplasm] + Phosphate [cytosol]

210. Phosphatidylglycerol transport via ABC system (n-C14:0, periplasm)
   ATP C10H12N5O13P3 [cytosol] + H2O [cytosol] + Phosphatidylglycerol (ditetradecanoyl, n-C14:0) [cytosol] -> Phosphatidylglycerol (ditetradecanoyl, n-C14:0) [periplasm] + ADP C10H12N5O10P2 [cytosol] + H+ [cytosol] + Phosphate [cytosol]

211. Phosphatidylglycerol transport via ABC system (n-C14:1, periplasm)
   ATP C10H12N5O13P3 [cytosol] + H2O [cytosol] + Phosphatidylglycerol (ditetradec-7-enoyl, n-C14:1) [cytosol] -> ADP C10H12N5O10P2 [cytosol] + Phosphatidylglycerol (ditetradec-7-enoyl, n-C14:1) [periplasm] + H+ [cytosol] + Phosphate [cytosol]

212. Phosphatidylglycerol transport via ABC system (n-C16:0, periplasm)
   ATP C10H12N5O13P3 [cytosol] + H2O [cytosol] + Phosphatidylglycerol (dihexadecanoyl, n-C16:0) [cytosol] -> ADP C10H12N5O10P2 [cytosol] + H+ [cytosol] + Phosphate [cytosol] + Phosphatidylglycerol (dihexadecanoyl, n-C16:0) [periplasm]

213. Phosphatidylglycerol transport via ABC system (n-C16:1, periplasm)
   ATP C10H12N5O13P3 [cytosol] + H2O [cytosol] + Phosphatidylglycerol (dihexadec-9-enoyl, n-C16:1) [cytosol] -> Phosphatidylglycerol (dihexadec-9-enoyl, n-C16:1) [periplasm] + ADP C10H12N5O10P2 [cytosol] + H+ [cytosol] + Phosphate [cytosol]

214. Phosphatidylglycerol transport via ABC system (n-C18:0, periplasm)
   ATP C10H12N5O13P3 [cytosol] + H2O [cytosol] + Phosphatidylglycerol (dioctadecanoyl, n-C18:0) [cytosol] -> ADP C10H12N5O10P2 [cytosol] + H+ [cytosol] + Phosphatidylglycerol (dioctadecanoyl, n-C18:0) [periplasm] + Phosphate [cytosol]

215. Phosphatidylglycerol transport via ABC system (n-C18:1, periplasm)
   ATP C10H12N5O13P3 [cytosol] + H2O [cytosol] + Phosphatidylglycerol (dioctadec-11-enoyl, n-C18:1) [cytosol] -> ADP C10H12N5O10P2 [cytosol] + Phosphatidylglycerol (dioctadec-11-enoyl, n-C18:1) [periplasm] + H+ [cytosol] + Phosphate [cytosol]

216. Phosphatidylglycerophosphate transport via ABC system (n-C12:0, periplasm)
   ATP C10H12N5O13P3 [cytosol] + H2O [cytosol] + Phosphatidylglycerophosphate (didodecanoyl, n-C12:0) [cytosol] -> Phosphatidylglycerophosphate (didodecanoyl, n-C12:0) [periplasm] + ADP C10H12N5O10P2 [cytosol] + H+ [cytosol] + Phosphate [cytosol]

217. Phosphatidylglycerophosphate transport via ABC system (n-C14:0, periplasm)
   ATP C10H12N5O13P3 [cytosol] + H2O [cytosol] + Phosphatidylglycerophosphate (ditetradecanoyl, n-C14:0) [cytosol] -> ADP C10H12N5O10P2 [cytosol] + H+ [cytosol] + Phosphatidylglycerophosphate (ditetradecanoyl, n-C14:0) [periplasm] + Phosphate [cytosol]

218. Phosphatidylglycerophosphate transport via ABC system (n-C14:1, periplasm)
   ATP C10H12N5O13P3 [cytosol] + H2O [cytosol] + Phosphatidylglycerophosphate (ditetradec-7-enoyl, n-C14:1) [cytosol] -> Phosphatidylglycerophosphate (ditetradec-7-enoyl, n-C14:1) [periplasm] + ADP C10H12N5O10P2 [cytosol] + H+ [cytosol] + Phosphate [cytosol]

219. Phosphatidylglycerophosphate transport via ABC system (n-C16:0, periplasm)
   ATP C10H12N5O13P3 [cytosol] + H2O [cytosol] + Phosphatidylglycerophosphate (dihexadecanoyl, n-C16:0) [cytosol] -> ADP C10H12N5O10P2 [cytosol] + Phosphatidylglycerophosphate (dihexadecanoyl, n-C16:0) [periplasm] + H+ [cytosol] + Phosphate [cytosol]

220. Phosphatidylglycerophosphate transport via ABC system (n-C16:1, periplasm)
   ATP C10H12N5O13P3 [cytosol] + H2O [cytosol] + Phosphatidylglycerophosphate (dihexadec-9-enoyl, n-C16:1) [cytosol] -> ADP C10H12N5O10P2 [cytosol] + H+ [cytosol] + Phosphatidylglycerophosphate (dihexadec-9-enoyl, n-C16:1) [periplasm] + Phosphate [cytosol]

221. Phosphatidylglycerophosphate transport via ABC system (n-C18:0, periplasm)
   ATP C10H12N5O13P3 [cytosol] + H2O [cytosol] + Phosphatidylglycerophosphate (dioctadecanoyl, n-C18:0) [cytosol] -> ADP C10H12N5O10P2 [cytosol] + Phosphatidylglycerophosphate (dioctadecanoyl, n-C18:0) [periplasm] + H+ [cytosol] + Phosphate [cytosol]

222. Phosphatidylglycerophosphate transport via ABC system (n-C18:1, periplasm)
   ATP C10H12N5O13P3 [cytosol] + H2O [cytosol] + Phosphatidylglycerophosphate (dioctadec-11-enoyl, n-C18:1) [cytosol] -> ADP C10H12N5O10P2 [cytosol] + H+ [cytosol] + Phosphatidylglycerophosphate (dioctadec-11-enoyl, n-C18:1) [periplasm] + Phosphate [cytosol]

223. Protoheme transport via ABC system (periplasm), EC 3.6.3.41
   ATP C10H12N5O13P3 [cytosol] + H2O [cytosol] + Protoheme C34H30FeN4O4 [cytosol] -> ADP C10H12N5O10P2 [cytosol] + H+ [cytosol] + Protoheme C34H30FeN4O4 [periplasm] + Phosphate [cytosol]

224. L-phenylalanine reversible transport via proton symport (periplasm)
   H+ [periplasm] + phe-L [periplasm] <-> H+ [cytosol] + phe-L [cytosol]

225. Pantothenate sodium symporter (periplasm)
   Sodium [periplasm] + (R)-Pantothenate [periplasm] -> Sodium [cytosol] + (R)-Pantothenate [cytosol]

226. Propanal transport via channel (periplasm)
   Propanal [cytosol] <-> Propanal [periplasm]

227. Na+/Propionate symporter (periplasm)
   Sodium [periplasm] + Propionate (n-C3:0) [periplasm] -> Sodium [cytosol] + Propionate (n-C3:0) [cytosol]

228. 3-phenylpropionate transport via proton symport, reversible (periplasm)
   H+ [periplasm] + Phenylpropanoate [periplasm] <-> H+ [cytosol] + Phenylpropanoate [cytosol]

229. L-Prolinylglycine (Pro-Gly) transport via ABC system (periplasm)
   ATP C10H12N5O13P3 [cytosol] + H2O [cytosol] + L-Prolinylglycine [periplasm] -> ADP C10H12N5O10P2 [cytosol] + H+ [cytosol] + Phosphate [cytosol] + L-Prolinylglycine [cytosol]

230. L-proline transport via ABC system (periplasm)
   ATP C10H12N5O13P3 [cytosol] + H2O [cytosol] + pro-L [periplasm] -> ADP C10H12N5O10P2 [cytosol] + pro-L [cytosol] + H+ [cytosol] + Phosphate [cytosol]

231. L-proline reversible transport via proton symport (periplasm)
   H+ [periplasm] + pro-L [periplasm] <-> pro-L [cytosol] + H+ [cytosol]

232. Na+/Proline-L symporter (periplasm)
   Sodium [periplasm] + pro-L [periplasm] -> pro-L [cytosol] + Sodium [cytosol]

233. Putrescine transport via ABC system (periplasm), EC 3.6.3.31
   ATP C10H12N5O13P3 [cytosol] + H2O [cytosol] + Putrescine [periplasm] -> Putrescine [cytosol] + ADP C10H12N5O10P2 [cytosol] + H+ [cytosol] + Phosphate [cytosol]

234. Putrescine/ornithine antiporter (periplasm)
   Ornithine [cytosol] + Putrescine [periplasm] <-> Putrescine [cytosol] + Ornithine [periplasm]

235. Arginine/ornithine antiporter (periplasm)
   Ornithine [cytosol] + arg-L [periplasm] <-> Ornithine [periplasm] + arg-L [cytosol]

236. Arginine/agmatine antiport (periplasm)
   Agmatine [cytosol] + arg-L [periplasm] <-> Agmatine [periplasm] + arg-L [cytosol]

237. L-arginine transport out via proton antiport (cytoplasm to periplasm)
   arg-L [cytosol] + H+ [periplasm] -> H+ [cytosol] + arg-L [periplasm]

238. L-arginine transport via ABC system (periplasm), EC 3.6.3.21
   ATP C10H12N5O13P3 [cytosol] + H2O [cytosol] + arg-L [periplasm] -> ADP C10H12N5O10P2 [cytosol] + H+ [cytosol] + arg-L [cytosol] + Phosphate [cytosol]

239. Ornithine transport via ABC system (periplasm), EC 3.6.3.21
   ATP C10H12N5O13P3 [cytosol] + H2O [cytosol] + Ornithine [periplasm] -> ADP C10H12N5O10P2 [cytosol] + H+ [cytosol] + Phosphate [cytosol] + Ornithine [cytosol]

240. Putrescine transport in via proton symport
   H+ [periplasm] + Putrescine [periplasm] -> Putrescine [cytosol] + H+ [cytosol]

241. Pyridoxamine import
   Pyridoxamine [periplasm] -> Pyridoxamine [cytosol]

242. Pyridoxine import
   Pyridoxine [periplasm] -> Pyridoxine [cytosol]

243. Pyridoxal import
   Pyridoxal [periplasm] -> Pyridoxal [cytosol]

244. Quinate transport (periplasm)
   Quinate [periplasm] <-> Quinate [cytosol]

245. D-ribose transport via ABC system (periplasm), EC 3.6.3.17
   ATP C10H12N5O13P3 [cytosol] + H2O [cytosol] + rib-D [periplasm] -> ADP C10H12N5O10P2 [cytosol] + H+ [cytosol] + rib-D [cytosol] + Phosphate [cytosol]

246. L-rhamnose transport via proton symport (periplasm)
   H+ [periplasm] + L-Rhamnose [periplasm] -> H+ [cytosol] + L-Rhamnose [cytosol]

247. D-sorbitol transport via PEP:Pyr PTS (periplasm)
   Phosphoenolpyruvate [cytosol] + sbt-D [periplasm] -> D-Sorbitol 6-phosphate [cytosol] + Pyruvate [cytosol]

248. L-serine reversible transport via proton symport (periplasm)
   H+ [periplasm] + ser-L [periplasm] <-> H+ [cytosol] + ser-L [cytosol]

249. L-serine via sodium symport (periplasm)
   Sodium [periplasm] + ser-L [periplasm] -> Sodium [cytosol] + ser-L [cytosol]

250. Shikimate transport in via proton symport (periplasm)
   H+ [periplasm] + Shikimate [periplasm] -> Shikimate [cytosol] + H+ [cytosol]

251. Sucrose transport via PEP:Pyr  (periplasm)
   Phosphoenolpyruvate [cytosol] + Sucrose C12H22O11 [periplasm] -> Pyruvate [cytosol] + Sucrose 6-phosphate [cytosol]

252. Sulfoacetate transport via ABC system (periplasm)
   ATP C10H12N5O13P3 [cytosol] + H2O [cytosol] + Sulfoacetate [periplasm] -> ADP C10H12N5O10P2 [cytosol] + H+ [cytosol] + Phosphate [cytosol] + Sulfoacetate [cytosol]

253. D-tartrate transport via proton symport (3 H) (periplasm)
   3 H+ [periplasm] + tartr-D [periplasm] -> tartr-D [cytosol] + 3 H+ [cytosol]

254. Thiol:disulfide reductase (DsbC)
   Fused thiol:disulfide interchange protein (reduced) [cytosol] + Protein disulfide isomerase II (oxidized) [periplasm] -> Protein disulfide isomerase II (reduced) [periplasm] + Fused thiol:disulfide interchange protein (oxidized) [cytosol]

255. Thiol:disulfide reductase (DsbG)
   Fused thiol:disulfide interchange protein (reduced) [cytosol] + Periplasmic disulfide isomerase/thiol-disulphide oxidase (oxidized) [periplasm] -> Fused thiol:disulfide interchange protein (oxidized) [cytosol] + Periplasmic disulfide isomerase/thiol-disulphide oxidase (reduced) [periplasm]

256. Thymidine transport in via proton symport (periplasm)
   H+ [periplasm] + Thymidine C10H14N2O5 [periplasm] -> Thymidine C10H14N2O5 [cytosol] + H+ [cytosol]

257. Thiamine transport via ABC system (periplasm)
   ATP C10H12N5O13P3 [cytosol] + H2O [cytosol] + Thiamin [periplasm] -> ADP C10H12N5O10P2 [cytosol] + H+ [cytosol] + Thiamin [cytosol] + Phosphate [cytosol]

258. Trehalose transport via PEP:Pyr PTS (periplasm), EC 2.7.1.69
   Phosphoenolpyruvate [cytosol] + Trehalose [periplasm] -> Alpha,alpha'-Trehalose 6-phosphate [cytosol] + Pyruvate [cytosol]

259. L-tryptophan reversible transport via proton symport (periplasm)
   H+ [periplasm] + trp-L [periplasm] <-> trp-L [cytosol] + H+ [cytosol]

260. L-tyrosine reversible transport via proton symport (periplasm)
   H+ [periplasm] + tyr-L [periplasm] <-> tyr-L [cytosol] + H+ [cytosol]

261. Uracil transport in via proton symport (periplasm)
   H+ [periplasm] + Uracil [periplasm] -> H+ [cytosol] + Uracil [cytosol]

262. Urea transport via facilitate diffusion (periplasm)
   Urea CH4N2O [periplasm] <-> Urea CH4N2O [cytosol]

263. Uridine transport in via proton symport (periplasm)
   H+ [periplasm] + Uridine [periplasm] -> H+ [cytosol] + Uridine [cytosol]

264. L-valine transport via ABC system (periplasm)
   ATP C10H12N5O13P3 [cytosol] + H2O [cytosol] + val-L [periplasm] -> ADP C10H12N5O10P2 [cytosol] + H+ [cytosol] + val-L [cytosol] + Phosphate [cytosol]

265. L-valine reversible transport via proton symport (periplasm)
   H+ [periplasm] + val-L [periplasm] <-> H+ [cytosol] + val-L [cytosol]

266. Xanthine transport in via proton symport (periplasm)
   H+ [periplasm] + Xanthine [periplasm] -> H+ [cytosol] + Xanthine [cytosol]

267. Xanthine reversible transport (periplasm)
   Xanthine [periplasm] <-> Xanthine [cytosol]

268. Xanthosine transport via proton symport (periplasm)
   H+ [periplasm] + Xanthosine [periplasm] <-> H+ [cytosol] + Xanthosine [cytosol]

269. L-xylulose transport in via proton symport (periplasm)
   H+ [periplasm] + xylu-L [periplasm] -> H+ [cytosol] + xylu-L [cytosol]

270. D-xylose transport via ABC system (periplasm)
   ATP C10H12N5O13P3 [cytosol] + H2O [cytosol] + xyl-D [periplasm] -> ADP C10H12N5O10P2 [cytosol] + H+ [cytosol] + xyl-D [cytosol] + Phosphate [cytosol]

271. D-xylose transport in via proton symport (periplasm)
   H+ [periplasm] + xyl-D [periplasm] -> H+ [cytosol] + xyl-D [cytosol]

272. L-arabinose transport via ABC system (periplasm), EC 3.6.3.17
   ATP C10H12N5O13P3 [cytosol] + H2O [cytosol] + arab-L [periplasm] -> ADP C10H12N5O10P2 [cytosol] + H+ [cytosol] + Phosphate [cytosol] + arab-L [cytosol]

273. L-arabinose transport via proton symport (periplasm)
   arab-L [periplasm] + H+ [periplasm] <-> H+ [cytosol] + arab-L [cytosol]

274. L-arabinose transport via proton antiport (periplasm)
   arab-L [cytosol] + H+ [periplasm] -> arab-L [periplasm] + H+ [cytosol]

275. Lysine/Cadaverine antiporter (periplasm)
   1,5-Diaminopentane [cytosol] + H+ [periplasm] + lys-L [periplasm] -> H+ [cytosol] + 1,5-Diaminopentane [periplasm] + lys-L [cytosol]

276. L-lysine transport out via proton antiport (cytoplasm to periplasm)
   lys-L [cytosol] + H+ [periplasm] -> H+ [cytosol] + lys-L [periplasm]

277. L-lysine transport in via proton symport (periplasm)
   H+ [periplasm] + lys-L [periplasm] -> H+ [cytosol] + lys-L [cytosol]

278. D-carnitine transport via ABC system (periplasm)
   ATP C10H12N5O13P3 [cytosol] + H2O [cytosol] + crn-D [periplasm] -> ADP C10H12N5O10P2 [cytosol] + H+ [cytosol] + crn-D [cytosol] + Phosphate [cytosol]

279. D-carnitine outward transport (H+ antiport)
   crn-D [periplasm] + H+ [periplasm] <-> H+ [cytosol] + crn-D [cytosol]

280. L-carnitine/D-carnitine antiporter (periplasm)
   crn-D [cytosol] + L-Carnitine [periplasm] -> crn-D [periplasm] + L-Carnitine [cytosol]

281. L-cysteine uptake via ABC system (periplasm), EC 3.6.3.21
   ATP C10H12N5O13P3 [cytosol] + H2O [cytosol] + cys-L [periplasm] -> ADP C10H12N5O10P2 [cytosol] + H+ [cytosol] + cys-L [cytosol] + Phosphate [cytosol]

282. L-cysteine export via facilitated transport
   cys-L [cytosol] -> cys-L [periplasm]

283. Formate transport via proton symport (uptake only, periplasm)
   Formate [periplasm] + H+ [periplasm] -> H+ [cytosol] + Formate [cytosol]

284. Formate transport via diffusion (cytoplasm to periplasm)
   Formate [cytosol] -> Formate [periplasm]

285. Glutathione export via ABC system (cytoplasm to periplasm)
   ATP C10H12N5O13P3 [cytosol] + Reduced glutathione [cytosol] + H2O [cytosol] -> ADP C10H12N5O10P2 [cytosol] + H+ [cytosol] + Phosphate [cytosol] + Reduced glutathione [periplasm]

286. Reduced glutathione via ABC system (periplasm)
   ATP C10H12N5O13P3 [cytosol] + H2O [cytosol] + Reduced glutathione [periplasm] -> Reduced glutathione [cytosol] + ADP C10H12N5O10P2 [cytosol] + H+ [cytosol] + Phosphate [cytosol]

287. Indole transport via proton symport, irreversible (periplasm)
   H+ [cytosol] + Indole [cytosol] -> Indole [periplasm] + H+ [periplasm]

288. Indole transport via proton symport, reversible (periplasm)
   H+ [periplasm] + Indole [periplasm] <-> Indole [cytosol] + H+ [cytosol]

289. Lactose transport via proton aniport (periplasm)
   Lactose C12H22O11 [cytosol] + H+ [periplasm] -> H+ [cytosol] + Lactose C12H22O11 [periplasm]

290. Lactose transport via proton symport (periplasm)
   H+ [periplasm] + Lactose C12H22O11 [periplasm] <-> H+ [cytosol] + Lactose C12H22O11 [cytosol]

291. Melibiose transport in via symport (periplasm)
   H+ [periplasm] + Melibiose C12H22O11 [periplasm] -> H+ [cytosol] + Melibiose C12H22O11 [cytosol]

292. Melibiose transport in via antiport (periplasm)
   Melibiose C12H22O11 [cytosol] + H+ [periplasm] -> H+ [cytosol] + Melibiose C12H22O11 [periplasm]

293. Spermidine transport via ABC system (periplasm), EC 3.6.3.31
   ATP C10H12N5O13P3 [cytosol] + H2O [cytosol] + Spermidine [periplasm] -> ADP C10H12N5O10P2 [cytosol] + H+ [cytosol] + Spermidine [cytosol] + Phosphate [cytosol]

294. Spermidine transport out via proton antiport (periplasm)
   Spermidine [cytosol] + H+ [periplasm] -> Spermidine [periplasm] + H+ [cytosol]

295. L-threonine transport via ABC system (periplasm)
   ATP C10H12N5O13P3 [cytosol] + H2O [cytosol] + thr-L [periplasm] -> ADP C10H12N5O10P2 [cytosol] + thr-L [cytosol] + H+ [cytosol] + Phosphate [cytosol]

296. L-threonine efflux transport via proton antiport (periplasm)
   thr-L [cytosol] + H+ [periplasm] -> H+ [cytosol] + thr-L [periplasm]

297. L-threonine reversible transport via proton symport (periplasm)
   H+ [periplasm] + thr-L [periplasm] <-> thr-L [cytosol] + H+ [cytosol]

298. L-threonine  via sodium symport (periplasm)
   Sodium [periplasm] + thr-L [periplasm] -> thr-L [cytosol] + Sodium [cytosol]

Subsystem: Transport, Inner Membrane